One subsystem of 2014_05_05_dde_model (marichards/methanococcus), a genome-scale metabolic model of Methanococcus maripaludis S2: 40 reactions and 29 genes.
The model file names no subsystems; reactions are grouped by the subsystem or pathway that their identifiers have in BiGG, VMH, KEGG or MetaCyc, so a group may be only a fragment of its pathway.

1. precorrin-6Y:NADP+ oxidoreductase, EC 1.3.1.54
   NADP + Precorrin_6B ⇌ H + Precorrin_6A + NADPH  (cytosol)
   Genes: fig|267377.1.peg.599

2. S-Adenosyl-L-methionine:uroporphyrin-III C-methyltransferase, EC 4.99.1.4
   2 H + Siroheme ⇌ Sirohydrochlorin + Fe2  (cytosol)
   Genes: fig|267377.1.peg.89

3. Protoporphyrin ferro-lyase, EC 4.99.1.1
   Fe2 + Protoporphyrin → 2 H + Heme  (cytosol)
   Genes: unknown gene

4. Fe(II):oxygen oxidoreductase, EC 1.16.3.1
   4 H + 4 Fe2 + O2 → 2 H2O + 4 fe3  (cytosol)
   Genes: unknown gene

5. sirohydrochlorin cobalt-lyase, EC 4.99.1.3
   2 H + Sirohydrochlorin + Co2 ⇌ Cobalt-precorrin_2  (cytosol)
   Genes: fig|267377.1.peg.164

6. S-Adenosyl-L-methionine:uroporphyrin-III C-methyltransferase, EC 1.3.1.76
   NAD + Precorrin_2 ⇌ H + NADH + Sirohydrochlorin  (cytosol)
   Genes: fig|267377.1.peg.966 or fig|267377.1.peg.89

7. Nicotinate-nucleotide:dimethylbenzimidazole, EC 2.4.2.21
   Dimethylbenzimidazole + Nicotinate_ribonucleotide ⇌ H + Niacin + alpha-Ribazole_5'-phosphate  (cytosol)
   Genes: fig|267377.1.peg.338

8. alpha-ribazole 5-phosphate phosphatase, EC 3.1.3.73
   H2O + alpha-Ribazole_5'-phosphate → H + Phosphate + alpha-Ribazole  (cytosol)
   Genes: unknown gene

9. Adenosylcobalamin 5'-phosphate synthase, EC 2.7.8.26
   Adenosylcobinamide-GDP + alpha-Ribazole → GMP + Calomide  (cytosol)
   Genes: fig|267377.1.peg.938

10. 5-Aminolevulinate hydro-lyase(adding 5-aminolevulinate and, EC 4.2.1.24
   2 5-Aminolevulinate → H + 2 H2O + Porphobilinogen  (cytosol)
   Genes: fig|267377.1.peg.1258

11. Porphobilinogen ammonia-lyase (polymerizing), EC 2.5.1.61, 4.3.1.8
   H2O + 4 Porphobilinogen → 4 NH3 + Hydroxymethylbilane  (cytosol)
   Genes: fig|267377.1.peg.872

12. Hydroxymethylbilane hydro-lyase(cyclizing), EC 4.2.1.75
   Hydroxymethylbilane ⇌ H2O + UroporphyrinogenIII  (cytosol)
   Genes: fig|267377.1.peg.394

13. S-Adenosyl-L-methionine:uroporphyrin-III C-methyltransferase, EC 2.1.1.107
   2 S-Adenosyl-L-methionine + UroporphyrinogenIII ⇌ 2 H + 2 S-Adenosyl-homocysteine + Precorrin_2  (cytosol)
   Genes: fig|267377.1.peg.966

14. S-Adenosyl-L-methionine:precorrin-4 C20-methyltransferase, EC 2.1.1.130
   H + Precorrin_2 + S-Adenosyl-L-methionine ⇌ S-Adenosyl-homocysteine + Precorrin_3A  (cytosol)
   Genes: fig|267377.1.peg.319

15. rxn07589, EC 2.1.1.196
   S-Adenosyl-L-methionine + Cobalt-precorrin_7 ⇌ CO2 + S-Adenosyl-homocysteine + Cobalt-precorrin_8  (cytosol)
   Genes: fig|267377.1.peg.1221

16. precorrin-8X methylmutase, EC 5.4.1.2, 5.4.99.60
   Cobalt-precorrin_8 ⇌ Cobyrinate  (cytosol)
   Genes: fig|267377.1.peg.330

17. rxn06979, EC 6.3.5.11
   2 H2O + 2 ATP + 2 L-Glutamine + Cobyrinate ⇌ 2 H + 2 Phosphate + 2 ADP + 2 L-Glutamate + CobIIyrinate_diamide  (cytosol)
   Genes: fig|267377.1.peg.1478 or fig|267377.1.peg.1477 or fig|267377.1.peg.28

18. L-Glutamate:tRNA(Glu) ligase (AMP-forming), EC 6.1.1.17, 6.1.1.24
   H + ATP + L-Glutamate + tRNA-Glu → PPi + AMP + L-Glutamyl-tRNA-Glu  (cytosol)
   Genes: fig|267377.1.peg.1011

19. L-glutamate-semialdehyde: NADP+, EC 1.2.1.70
   H + NADPH + L-Glutamyl-tRNA-Glu ⇌ NADP + L-Glutamate1-semialdehyde + tRNA-Glu  (cytosol)
   Genes: fig|267377.1.peg.88

20. (S)-4-Amino-5-oxopentanoate 4,5-aminomutase, EC 5.4.3.8
   5-Aminolevulinate ⇌ L-Glutamate1-semialdehyde  (cytosol)
   Genes: fig|267377.1.peg.224

21. adenosylcobyric acid synthase (glutamine-hydrolysing), EC 6.3.5.10
   4 H + 4 Phosphate + 4 ADP + 4 L-Glutamate + Adenosylcobyric_acid → 4 H2O + 4 ATP + 4 L-Glutamine + Adenosyl_cobyrinate_diamide  (cytosol)
   Genes: fig|267377.1.peg.1215

22. ATP:cob(I)yrinic acid-a,c-diamide Cobeta-adenosyltransferase, EC 2.5.1.17
   Triphosphate + Adenosyl_cobyrinate_diamide → ATP + CobIyrinate_diamide  (cytosol)
   Genes: unknown gene

23. cob(II)yrinic acid-a,c-diamide:FMN oxidoreductase, EC 1.16.8.1
   2 H + FMN + 2 CobIyrinate_diamide → 2 CobIIyrinate_diamide + FMNH2  (cytosol)
   Genes: fig|267377.1.peg.115

24. rxn07587, EC 2.1.1.195
   Cobalt-precorrin_5B + S-Adenosyl-L-methionine ⇌ H + S-Adenosyl-homocysteine + Cobalt-precorrin_6  (cytosol)
   Genes: fig|267377.1.peg.1203

25. precorrin-6A reductase, EC 1.3.1.54
   H + NADPH + Cobalt-precorrin_6 ⇌ NADP + Cobalt-precorrin_6B  (cytosol)
   Genes: fig|267377.1.peg.599

26. rxn07588, EC 2.1.1.-, 2.1.1.132
   S-Adenosyl-L-methionine + Cobalt-precorrin_6B ⇌ H + S-Adenosyl-homocysteine + Cobalt-precorrin_7  (cytosol)
   Genes: fig|267377.1.peg.1227

27. S-Adenosyl-L-methionine:1-precorrin-6Y C5,15-methyltransferase, EC 2.1.1.132
   Precorrin_6B + 2 S-Adenosyl-L-methionine ⇌ 2 H + CO2 + 2 S-Adenosyl-homocysteine + Precorrin_8  (cytosol)
   Genes: fig|267377.1.peg.1227 or fig|267377.1.peg.1221

28. Precorrin 8X 11,12-methylmutase, EC 5.4.1.2, 5.4.99.61
   H + Precorrin_8 ⇌ Hydrogenobyrinate  (cytosol)
   Genes: fig|267377.1.peg.330

29. S-adenosyl-L-methionine:precorrin-4 C11 methyltransferase, EC 2.1.1.133
   S-Adenosyl-L-methionine + Precorrin_4 ⇌ H + S-Adenosyl-homocysteine + Precorrin_5  (cytosol)
   Genes: fig|267377.1.peg.1662

30. cobalt-precorrin-4 methyltransferase, EC 2.1.1.133
   S-Adenosyl-L-methionine + Cobalt-precorrin_4 ⇌ Cobalt-precorrin_5 + S-Adenosyl-homocysteine  (cytosol)
   Genes: fig|267377.1.peg.1662

31. rxn07586, EC 3.7.1.12
   H2O + Cobalt-precorrin_5 ⇌ H + Cobalt-precorrin_5B + Acetaldehyde  (cytosol)
   Genes: fig|267377.1.peg.1591

32. S-Adenosyl-L-methionine:precorrin-3B C17-methyltransferase, EC 2.1.1.131
   S-Adenosyl-L-methionine + Precorrin_3B ⇌ 2 H + S-Adenosyl-homocysteine + Precorrin_4  (cytosol)
   Genes: fig|267377.1.peg.953

33. precorrin-3B C17-methyltransferase, EC 2.1.1.131
   S-Adenosyl-L-methionine + Cobalt-precorrin_3 ⇌ H + S-Adenosyl-homocysteine + Cobalt-precorrin_4  (cytosol)
   Genes: fig|267377.1.peg.953

34. Uroporphyrinogen-III carboxy-lyase, EC 4.1.1.37
   4 H + UroporphyrinogenIII → 4 CO2 + CoproporphyrinogenIII  (cytosol)
   Genes: fig|267377.1.peg.830 and fig|267377.1.peg.1150

35. Coproporphyrinogen:oxygen oxidoreductase(decarboxylating), EC 1.3.3.3
   2 H + O2 + CoproporphyrinogenIII → 2 CO2 + 2 H2O + ProtoporphyrinogenIX  (cytosol)
   Genes: unknown gene

36. Protoporphyrinogen-IX:oxygen oxidoreductase, EC 1.3.3.4
   3 O2 + 2 ProtoporphyrinogenIX → 6 H2O + 2 Protoporphyrin  (cytosol)
   Genes: fig|267377.1.peg.768

37. ATP:cobinamide Cobeta-adenosyltransferase, EC 2.5.1.17
   ATP + Cobinamide → Triphosphate + Adenosyl_cobinamide  (cytosol)
   Genes: unknown gene

38. Adenosyl cobinamide kinase, EC 2.7.1.156
   ATP + Adenosyl_cobinamide → H + ADP + Adenosyl_cobinamide_phosphate  (cytosol)
   Genes: unknown gene

39. Adenosyl cobinamide phosphate guanyltransferase, EC 2.7.7.62
   H + GTP + Adenosyl_cobinamide_phosphate → PPi + Adenosylcobinamide-GDP  (cytosol)
   Genes: unknown gene

40. adenosylcobyric acid:(R)-1-aminopropan-2-ol ligase (ADP-forming), EC 6.3.1.10
   H + Phosphate + ADP + Adenosyl_cobinamide → ATP + Adenosylcobyric_acid + 1-Aminopropan-2-ol  (cytosol)
   Genes: fig|267377.1.peg.951

Subsystem: Porphyrin and chlorophyll metabolism